# Phosphatidylethanolamine Biosynthesis PE(18:4(6Z,9Z,12Z,15Z)/18:1(9Z)) (SMP0166889, PW168558)

Organism: Rattus norvegicus
Category: Metabolite Pathway / Metabolic
Propagated by homology from SMP0015381

## Description
Phosphatidylethanolamines (PE) are a class of phospholipids that incorporate a phosphoric acid headgroup into a diacylglycerol backbone. They are the second most abundant phospholipid in eukaryotic cell membranes, and contrary to phosphatidylcholine, it is concentrated with phosphatidylserine in the cell membrane's inner leaflet. In Homo sapiens, there exist two phosphatidylethanolamine biosynthesis pathways. In the visualization, all enzymes that are dark green in colour are membrane-localized. The first pathway synthesizes phosphatidylethanolamine from ethanolamine via the Kennedy pathway. First, the cytosol-localized enzyme choline/ethanolamine kinase catalyzes the conversion of choline into phosphocholine. Second, choline-phosphate cytidylyltransferase, localized to the endoplasmic reticulum membrane, catalyzes the conversion of phosphocholine to CDP-choline. Last, choline/ethanolaminephosphotransferase catalyzes phosphatidylcholine biosynthesis from CDP-choline. It requires either magnesium or manganese ions as cofactors. Phosphatidylethanolamine is also synthesized from phosphatidylserine at the mitochondrial inner membrane by phosphatidylserine decarboxylase. Phosphatidylserine, itself, is synthesized using a base-exchange reaction with phosphatidylcholine. This reaction is catalyzed by phosphatidylserine synthase which is located in the endoplasmic reticulum membrane.

## Proteins
Choline/ethanolamine kinase; Choline-phosphate cytidylyltransferase B; PhosphatidylSerine SYnthase; Choline/EthanolaminePhosphoTransferase

## Genes in the diagram
Etnk2, Pcyt1b, Ptdss1, Pisd, Selenoi

## Metabolites
Adenosine diphosphate; Adenosine triphosphate; Carbon dioxide; CDP-ethanolamine; Choline; Cytidine monophosphate; Cytidine triphosphate; DG(18:4(6Z,9Z,12Z,15Z)/18:1(9Z)/0:0); Ethanolamine; Hydrogen Ion; L-Serine; O-Phosphoethanolamine; PC(18:4(6Z,9Z,12Z,15Z)/18:1(9Z)); PE(18:4(6Z,9Z,12Z,15Z)/18:1(9Z)); Phosphatidylcholine; PS(18:4(6Z,9Z,12Z,15Z)/18:1(9Z)); Pyrophosphate

## Reactions among these elements
1. Ethanolamine + Adenosine triphosphate => O-Phosphoethanolamine + Adenosine diphosphate + Hydrogen Ion; catalyst: Choline/ethanolamine kinase (Chka)
2. CDP-ethanolamine + DG(18:4(6Z,9Z,12Z,15Z)/18:1(9Z)/0:0) => Cytidine monophosphate + PE(18:4(6Z,9Z,12Z,15Z)/18:1(9Z)); catalyst: Choline/ethanolaminephosphotransferase
3. PC(18:4(6Z,9Z,12Z,15Z)/18:1(9Z)) + L-Serine => Choline + PS(18:4(6Z,9Z,12Z,15Z)/18:1(9Z)); catalyst: Phosphatidylserine synthase
4. PS(18:4(6Z,9Z,12Z,15Z)/18:1(9Z)) => PE(18:4(6Z,9Z,12Z,15Z)/18:1(9Z)) + Carbon dioxide; catalyst: Phosphatidylserine decarboxylase

## References
PMID 15057822, PMID 15632090, PMID 22673903